1293598.4 (emmamglass/ProbioticsAndWomensHealth): Galactose metabolism
Organism: Lacticaseibacillus saniviri JCM 17471 = DSM 24301
25 reactions and 41 genes.
The model file names no subsystems; reactions are grouped by the subsystem or pathway that their identifiers have in BiGG, VMH, KEGG or MetaCyc, so a group may be only a fragment of its pathway.
Identifiers like lcw:BN194_07500 are KEGG genes, often of other species, which seem to stand in for this genome's matching genes.

- 6-Phospho-D-galactose ⇌ D-Tagatose 6-phosphate in the cytosol. D-Galactose 6-phosphate ketol-isomerase (EC 5.3.1.26), encoded by lcw:BN194_07500 or paci:A4V11_07400.
- CTP + D-Tagatose 6-phosphate ⇌ CDP + D-Tagatose 1,6-biphosphate + H+ in the cytosol. CTP:D-Tagatose 6-phosphate 1-phosphotransferase (EC 2.7.1.11), encoded by lca:LSEI_1364.
- ITP + D-Tagatose 6-phosphate ⇌ IDP + H+ + D-Tagatose 1,6-biphosphate in the cytosol. ITP:D-Tagatose 6-phosphate 1-phosphotransferase (EC 2.7.1.11), encoded by lca:LSEI_1364.
- UTP + D-Tagatose 6-phosphate ⇌ UDP + H+ + D-Tagatose 1,6-biphosphate in the cytosol. UTP:D-Tagatose 6-phosphate 1-phosphotransferase (EC 2.7.1.11), encoded by lca:LSEI_1364.
- ATP + D-Tagatose 6-phosphate ⇌ ADP + H+ + D-Tagatose 1,6-biphosphate in the cytosol. ATP:D-tagatose-6-phosphate 1-phosphotransferase (EC 2.7.1.11, 2.7.1.144, 2.7.1.56), encoded by lca:LSEI_1364 or lca:LSEI_0677.
- D-Tagatose 1,6-biphosphate ⇌ Glycerone-phosphate + Glyceraldehyde3-phosphate in the cytosol. D-Tagatose 1,6-Bisphosphate D-Glyceraldehyde-3-Phosphate-Lyase (Glycerone-Phosphate-Forming) (EC 4.1.2.40), encoded by lmal:LM596_04430 or lcz:LCAZH_0609.
- N-Acetyl-beta-D-galactosamine + Protein N-pros-phosphohistidine ⇌ N-Acetyl-D-galactosamine 6-phosphate + Protein histidine in the cytosol. Protein-N(pai)-phosphohistidine:N-Acetyl-D-galactosamine N(pai)-phosphotransferase (EC 2.7.1.69), encoded by cml:BN424_2493 or lrl:LC705_02685 or lca:LSEI_2666 or cml:BN424_2498 or cml:BN424_2494 or lro:LOCK900_2686 or lrl:LC705_02684 or cml:BN424_2496.
- beta-Lactose + Protein N-pros-phosphohistidine ⇌ Lactose-6-phosphate + Protein histidine in the cytosol. Protein-N(pai)-phosphohistidine:sugar N(pai)-phosphotransferase (EC 2.7.1.69), encoded by lra:LRHK_640 or csb:CLSA_c41090 or avs:AWM76_08810 or sgo:SGO_1514 or scv:A4G25_04595 or eat:EAT1b_1051 or roc:HF520_11835.
- D-Chondrosamine + Protein N-pros-phosphohistidine ⇌ D-Galactosamine 6-phosphate + Protein histidine in the cytosol. Protein-N(Pai)-Phosphohistidine:D-Galactosamine N(Pai)-Phosphotransferase (EC 2.7.1.69), encoded by cml:BN424_2498 or lrl:LC705_02684.
- Dulcose + Protein N-pros-phosphohistidine ⇌ Galactitol 1-phosphate + Protein histidine in the cytosol. Protein-N(pai)-phosphohistidine:sugar N(pai)-phosphotransferase (EC 2.7.1.69), encoded by ljo:LJ_0125 or lmt:LMRG_01248 or arf:AR1Y2_0303.
- UDP-glucose ⇌ UDP-galactose in the cytosol. 4-epimerase (EC 5.1.3.2), encoded by lcz:LCAZH_0597 or lrn:CMV25_06120 or fra:Francci3_0224 or mej:Q7A_1414 or nos:Nos7107_1715.
- UDP-glucose + D-Galactose 1-phosphate ⇌ UDP-galactose + Glucose-1-phosphate in the cytosol. UDPglucose:alpha-D-galactose-1-phosphate uridylyltransferase (EC 2.7.7.12), encoded by lpt:zj316_0109.
- Galactosylglycerol + H2O ⇌ Glycerol + Galactose in the cytosol. Galactosylglycerol Galactohydrolase (EC 3.2.1.22), encoded by bck:BCO26_0601 or aui:APT62_04910.
- Manninotriose + H2O ⇌ Galactose + Melibiose in the cytosol. Manninotriose Galactohydrolase (EC 3.2.1.22), encoded by bck:BCO26_0601 or aui:APT62_04910.
- Melibiitol + H2O ⇌ Galactose + Sorbitol in the cytosol. Melibiitol Galactohydrolase (EC 3.2.1.22), encoded by bck:BCO26_0601 or aui:APT62_04910.
- Epimelibiose + H2O ⇌ D-Mannose + Galactose in the cytosol. Epimelibiose Galactohydrolase (EC 3.2.1.22), encoded by bck:BCO26_0601 or aui:APT62_04910.
- Galactinol + H2O ⇌ Galactose + L-Inositol in the cytosol. 3-O-Alpha-D-Galactosyl-1D-Myo-Inositol Galactohydrolase (EC 3.2.1.22), encoded by bck:BCO26_0601 or aui:APT62_04910.
- ATP + Galactose ⇌ D-Galactose 1-phosphate + ADP + H+ in the cytosol. ATP:D-galactose 1-phosphotransferase (EC 2.7.1.6), encoded by lcv:FBA2_03950.
- Melibiose + H2O ⇌ alpha-D-Galactose + ALPHA-D-GLUCOSE in the cytosol. Melibiose Galactohydrolase (EC 3.2.1.22), encoded by bck:BCO26_0601 or aui:APT62_04910.
- Melitose + H2O ⇌ Sucrose + alpha-D-Galactose in the cytosol. R06070 (EC 3.2.1.-, 3.2.1.22), encoded by bck:BCO26_0601 or aui:APT62_04910.
- Sucrose + H2O ⇌ D-Fructose + ALPHA-D-GLUCOSE in the cytosol. Sucrose Alpha-Glucohydrolase (EC 3.2.1.10, 3.2.1.20, 3.2.1.26), encoded by lls:lilo_0634 or lhv:lhe_0248 or vpn:A21D_02585 or cbe:Cbei_0735 or jar:G7057_04095 or kpj:N559_3834 or osi:DLJ48_04320.
- H2O + Stachyose ⇌ D-Fructose + Manninotriose in the cytosol. Stachyose Fructohydrolase (EC 3.2.1.26), encoded by jar:G7057_04095 or kpj:N559_3834 or osi:DLJ48_04320.
- H2O + Melitose ⇌ D-Fructose + Melibiose in the cytosol. Raffinose Fructohydrolase (EC 3.2.1.26), encoded by jar:G7057_04095 or kpj:N559_3834 or osi:DLJ48_04320.
- H2O + beta-Lactose ⇌ beta D-Galactose + ALPHA-D-GLUCOSE in the cytosol. Lactose galactohydrolase (EC 3.2.1.108), encoded by lrs:PX52LOC_03356.
- Stachyose + H2O ⇌ Melitose + alpha-D-Galactose in the cytosol. R03634 (EC 3.2.1.22), encoded by bck:BCO26_0601 or aui:APT62_04910.